227945.7 (emmamglass/ProbioticsAndWomensHealth): Pantothenate and CoA biosynthesis
Organism: Lactobacillus ultunensis
9 reactions and 7 genes.
The model file names no subsystems; reactions are grouped by the subsystem or pathway that their identifiers have in BiGG, VMH, KEGG or MetaCyc, so a group may be only a fragment of its pathway.
Identifiers like lai:LAC30SC_09045 are KEGG genes, often of other species, which seem to stand in for this genome's matching genes.

- Pantetheine + ATP ⇌ Phosphopantetheine + ADP + H+ in the cytosol. ATP:pantothenate 4'-phosphotransferase (EC 2.7.1.33, 2.7.1.34), encoded by lai:LAC30SC_09045.
- ATP + Phosphopantetheine → PPi + Dephospho-CoA in the cytosol. Pantetheine-Phosphate Adenylyltransferase (EC 2.7.7.3), encoded by lai:LAC30SC_04195.
- ATP + Dephospho-CoA → ADP + CoA + H+ in the cytosol. Dephospho-Coa Kinase (EC 2.7.1.24), encoded by lac:LBA1548.
- PAN + ATP ⇌ 4-phosphopantothenate + ADP + H+ in the cytosol. ATP:pantothenate 4'-phosphotransferase (EC 2.7.1.33), encoded by lai:LAC30SC_09045.
- 4-phosphopantothenate + CTP + L-Cysteine → PPi + CMP + 2 H+ + (R)-4'-Phosphopantothenoyl-L-cysteine in the cytosol. (R)-4'-Phosphopantothenate:L-Cysteine Ligase (EC 6.3.2.5), encoded by lac:LBA0939.
- N-Pantothenoylcysteine + ATP ⇌ (R)-4'-Phosphopantothenoyl-L-cysteine + ADP + H+ in the cytosol. ATP:pantothenate 4'-phosphotransferase (EC 2.7.1.33), encoded by lai:LAC30SC_09045.
- (R)-4'-Phosphopantothenoyl-L-cysteine + H+ → CO2 + Phosphopantetheine in the cytosol. N-[(R)-4'-Phosphopantothenoyl]-L-cysteine carboxy-lyase (EC 4.1.1.36), encoded by lac:LBA0939.
- apo-ACP + CoA ⇌ Adenosine 3-5-bisphosphate + ACP in the cytosol. CoA:apo-[acyl-carrier-protein] pantetheinephosphotransferase (EC 2.7.8.-, 2.7.8.7), encoded by lhe:lhv_0284.
- Pantoate + NADP ⇌ 2-Dehydropantoate + NADPH + H+ in the cytosol. (R)-Pantoate:NADP+ 2-oxidoreductase (EC 1.1.1.169), encoded by sdz:Asd1617_00381 or lay:LAB52_05155.